Pathway: O-Antigen repeat unit biosynthesis - Paenibacillus sp. FSL R7-0331
KEGG pathway paee00542
Organism: Paenibacillus sp. FSL R7-0331 (Prokaryotes > Bacteria > Bacilli > Paenibacillus)
Derived from the reference map by orthology, which does not show that the pathway is active here.
Class: Metabolism > Glycan biosynthesis and metabolism

## Genes
R70331_29255: UDP-phosphate N-acetylglucosaminyl 1-phosphate transferase [K02851; EC 2.7.8.33, 2.7.8.35]
